Cholesterol biosynthesis 2 in Homo sapiens
Subsystem of model_modified (SysBioChalmers/EnzymeConstrained_humanModels), a genome-scale metabolic model of Homo sapiens. It holds 4 reactions and 3 genes.

1. HMR_1533, EC 1.3.1.72
   5alpha-cholesta-7,24-dien-3beta-ol + H+ + NADPH → lathosterol + NADP+  (cytosol)
   Genes: DHCR24
   Evidence: PMID 7946524

2. HMR 1557 (HMR_1557), EC 1.14.21.6
   H+ + lathosterol + NADH + O2 → 2 H2O + NAD+ + provitamin D3  (cytosol)
   Genes: SC5D
   Evidence: PMID 11731337, 7946524

3. Cholesterol:NADP+ Delta7-Oxidoreductase (HMR_1565), EC 1.3.1.21
   H+ + NADPH + provitamin D3 → cholesterol + NADP+  (cytosol)
   Genes: DHCR7
   Evidence: PMID 15670717, 7946524, 9465114

4. HMR_1558, EC 1.14.21.6
   H+ + lathosterol + NADPH + O2 → 2 H2O + NADP+ + provitamin D3  (cytosol)
   Genes: SC5D
   Evidence: PMID 11731337, 7946524

Genes: DHCR24, SC5D, DHCR7